AGORA2 Bifidobacterium animalis lactis DSM 10140, a genome-scale metabolic model of Bifidobacterium animalis lactis DSM 10140: subsystems with one or two reactions

1. Alanyl Aminopeptidase (Cys-Gly), EC 3.4.11.1, 3.4.11.2, 3.4.11.23, 3.4.13.-, 3.4.13.18
   L-cysteinylglycine + H2O → L-cysteine + Glycine  (cytosol)
   Genes: 555970.12.peg.1342 or 555970.12.peg.553
2. Gamma-glutamyltransferase, EC 2.3.2.2
   L-cysteinylglycine + L-glutamate → Reduced glutathione + H2O  (cytosol)
Subsystem: Glutathione metabolism

1. biotin-[acetyl-CoA-carboxylase] ligase, irreversible, EC 6.2.1.11, 6.3.4.9, 6.3.4.10, 6.3.4.11, 6.3.4.15
   Biotinyl-5-AMP + Diphosphate → ATP + Biotin + H+  (cytosol)
   Genes: 555970.12.peg.328
2. biotin-carboxyl-carrier-protein:carbon-dioxide ligase (ADP-forming)
   Holocarboxylase (biotin covalent bound to Lys residue of apoC) + ATP + Bicarbonate → ADP + Carboxybiotin-carboxyl-carrier protein + H+ + phosphate  (cytosol)
   Genes: (555970.12.peg.144 or 555970.12.peg.330) and (555970.12.peg.144 or 555970.12.peg.330) and 555970.12.peg.328
Subsystem: Biotin metabolism

1. 4-carboxymuconolactone decarboxylase, EC 4.1.1.44
   2-Carboxy-2,5-dihydro-5-oxofuran-2-acetate + H+ → 5-Oxo-4,5-dihydrofuran-2-acetate + CO2  (cytosol)
   Genes: 555970.12.peg.115 or 555970.12.peg.873 or 555970.12.peg.116
Subsystem: Benzoate degradation

1. Coproporphyrinogen Oxidase (O2 Required), EC 1.3.3.3
   Coproporphyrinogen III + 2 H+ + O2 → 2 CO2 + 2 H2O + Protoporphyrinogen IX  (cytosol)
   Genes: 555970.12.peg.904
Subsystem: Heme synthesis

1. Dimethylallyltranstransferase, EC 2.5.1.1
   Dimethylallyl diphosphate + Isopentenyl diphosphate → Geranyl diphosphate + Diphosphate  (cytosol)
   Genes: 555970.12.peg.1119
2. Geranyltranstransferase, EC 2.5.1.10
   Geranyl diphosphate + Isopentenyl diphosphate → Farnesyl diphosphate + Diphosphate  (cytosol)
   Genes: 555970.12.peg.1119
Subsystem: Cholesterol metabolism

1. Glucose-1-Phosphate Thymidylyltransferase, EC 2.7.7.24
   dTTP + D-Glucose 1-phosphate + H+ → dTDP-glucose(2-) + Diphosphate  (cytosol)
   Genes: 555970.12.peg.1393
2. DTDPglucose 4, 6-Dehydratase, EC 4.2.1.46
   dTDP-glucose(2-) → dTDP-4-dehydro-6-deoxy-alpha-D-glucose(2-) + H2O  (cytosol)
   Genes: 555970.12.peg.1395 or 555970.12.peg.1415
Subsystem: Nucleotide sugar metabolism

1. B-galactosidase (Lactulose)
   H2O + Lactulose → D-Fructose + D-Galactose  (cytosol)
   Genes: 555970.3.489_16.peg or 555970.3.49_16.peg
Subsystem: Heparan sulfate degradation

1. B-Galactosidase (Lactulose), Extracellular
   H2O + Lactulose → D-Fructose + D-Galactose  (extracellular space)
   Genes: 555970.3.482_8.peg
Subsystem: Drug metabolism

1. Glucosyltransferase IV, reversible, EC 2.4.1.-
   phosphate + Sucrose ⇌ D-Fructose + D-Glucose 1-phosphate  (cytosol)
   Genes: 555970.12.peg.141
2. dTDP-4-dehydrorhamnose reductase, reversible, EC 1.1.1.133
   dTDP-4-dehydro-6-deoxy-L-mannose(2-) + H+ + NADPH ⇌ dTDP-L-rhamnose + NADP+  (cytosol)
   Genes: 555970.12.peg.1394
Subsystem: Lipopolysaccharide biosynthesis

1. Glutamyl-tRNA synthetase, EC 6.1.1.17
   ATP + L-glutamate + tRNA (Glu) → AMP + L-Glutamyl-tRNA(Glu) + Diphosphate  (cytosol)
   Genes: 555970.12.peg.247
Subsystem: tRNA Charging

1. GTP Cyclohydrolase I, EC 3.5.4.16
   GTP + H2O → 7,8-dihydroneopterin 3-triphosphate(4-) + Formate + H+  (cytosol)
Subsystem: Tetrahydrobiopterin metabolism

1. Carboxylic Acid Dissociation, EC 4.2.1.1
   CO2 + H2O ⇌ H+ + Bicarbonate  (cytosol)
   Genes: 555970.12.peg.59
Subsystem: Miscellaneous

1. Cystathionine Gamma-Lyase, EC 4.4.1.1
   H2O + selenomethionine ⇌ 2-Oxobutanoate + Methaneselenol + Ammonium  (cytosol)
   Genes: 555970.3.439.peg or 555970.3.571.peg
Subsystem: Selenoamino acid metabolism

1. Malonyl Coenzyme A-Acp Transacylase, EC 2.3.1.85
   acyl carrier protein + Malonyl-CoA ⇌ CoA + Malonyl-[acyl-carrier protein]  (cytosol)
Subsystem: Fatty acid oxidation

1. Phosphoglycolate Phosphatase, EC 3.1.3.18
   2-phosphonatoglycolate(3-) + H2O → glycolate + phosphate  (cytosol)
   Genes: 555970.12.peg.819
Subsystem: Glyoxylate and dicarboxylate metabolism

1. Inorganic Diphosphatase, EC 3.6.1.1
   H2O + Diphosphate → H+ + 2 phosphate  (cytosol)
   Genes: 555970.12.peg.1467
Subsystem: Oxidative phosphorylation

1. RE1944, EC 2.3.1.65
   ATP + Lipoate ⇌ lipoyl-AMP(1-) + Diphosphate  (cytosol)
   Genes: 555970.12.peg.1375
Subsystem: Lipoate metabolism

1. (S,S)-Butane-2,3-diol:NAD+ oxidoreductase, EC 1.1.1.76
   (S,S)-2,3-Butanediol + NAD+ ⇌ (S)-Acetoin + H+ + NADH  (cytosol)
   Genes: 555970.12.peg.748
Subsystem: Butanoate metabolism

1. hydrogen peroxide reductase (thioredoxin), EC 1.11.1.7
   Hydrogen peroxide + Reduced thioredoxin → 2 H2O + Oxidized thioredoxin  (cytosol)
   Genes: 555970.12.peg.1386
Subsystem: ROS detoxification

1. Peptide-methionine thioredoxin-disulfide S-oxidoreductase
   H2O + Peptide-L-methionine + Oxidized thioredoxin ⇌ Peptide-L-methionine (R)-S-oxide + Reduced thioredoxin  (cytosol)
   Genes: 555970.12.peg.1059
Subsystem: Others

1. Thioredoxin reductase (EC 1.8.1.9)
   H+ + NADPH + Oxidized thioredoxin ⇌ NADP+ + Reduced thioredoxin  (cytosol)
   Genes: 555970.12.peg.1624
Subsystem: Sulfur metabolism

1. Isocitrate:NADP+ Oxidoreductase (Decarboxylating) Ec:1.1.1.42
   Isocitrate + NADP+ ⇌ oxalatosuccinate(3-) + H+ + NADPH  (cytosol)
   Genes: 555970.12.peg.784
2. Oxalosuccinate:NADP+ Oxidoreductase (Decarboxylating) Ec:1.1.1.42
   oxalatosuccinate(3-) + H+ → 2-Oxoglutarate + CO2  (cytosol)
   Genes: 555970.12.peg.784
Subsystem: Unassigned